Tyrosine metabolism in Erysipelothrix rhusiopathiae (strain Fujisawa)
Subsystem of Path2Models BMID000000140695, a genome-scale metabolic model of Erysipelothrix rhusiopathiae (strain Fujisawa). It holds 1 reaction and 1 gene.
The model assigns no subsystems; reactions are grouped by the KEGG pathway of their KEGG reaction, so a group may be only a fragment of its pathway. Arrows are two-way because the pipeline did not curate directions.

reaction | equation | compartment | EC | gene rule | PMID
MNXR111_i: 3,4-dihydroxyphenylethyleneglycol:NAD+ oxidoreductase | 3,4-dihydroxyphenylethyleneglycol + NAD(+) ⇌ H(+) + NADH(2-) + 3,4-dihydroxymandelaldehyde | intracellular | 1.1.1.1 | adhE | -